Vitamin B2 metabolism in Bacteroides sp. 2_2_4
Subsystem of AGORA 1.03 Bacteroides sp. 2_2_4, a genome-scale metabolic model of Bacteroides sp. 2_2_4. It holds 13 reactions and 14 genes.

1. 3,4-Dihydroxy-2-butanone-4-phosphate synthase, EC 4.1.99.12
   D-ribulose 5-phosphate(2-) → 3,4-dihydroxy-2-butanone 4-phosphate + Formate + H+  (cytosol)
   Genes: 469590.5.peg.5147

2. riboflavin synthase, EC 2.5.1.78, 2.5.1.9
   4-(1-D-Ribitylamino)-5-aminouracil + 3,4-dihydroxy-2-butanone 4-phosphate → 6,7-Dimethyl-8-(1-D-ribityl)lumazine + 2 H2O + phosphate  (cytosol)
   Genes: 469590.5.peg.1914

3. riboflavin synthase, EC 2.5.1.9
   2 6,7-Dimethyl-8-(1-D-ribityl)lumazine → 4-(1-D-Ribitylamino)-5-aminouracil + Riboflavin  (cytosol)
   Genes: 469590.5.peg.4874

4. Riboflavin Kinase, EC 2.7.1.26
   ATP + Riboflavin → ADP + FMN + H+  (cytosol)
   Genes: 469590.5.peg.417

5. FMN Adenylyltransferase, EC 2.7.7.2
   ATP + FMN + H+ → FAD + Diphosphate  (cytosol)
   Genes: 469590.5.peg.417

6. FMN reductase, EC 1.5.1.-, 1.5.1.38, 1.5.1.39
   FMN + H+ + NADPH → Reduced FMN + NADP+  (cytosol)
   Genes: 469590.5.peg.3105 or 469590.5.peg.469

7. Ferroxidase, EC 1.16.3.1
   4 Fe2+ + 4 H+ + O2 → 4 Fe3+ + 2 H2O  (cytosol)
   Genes: 469590.5.peg.1121

8. GTP cyclohydrolase II
   GTP + 3 H2O → 2,5-Diamino-6-hydroxy-4-(5-phosphoribosylamino)-pyrimidine + Formate + 2 H+ + Diphosphate  (cytosol)
   Genes: 469590.5.peg.5147

9. diaminohydroxyphosphoribosylaminopyrimidine deaminase
   2,5-Diamino-6-hydroxy-4-(5-phosphoribosylamino)-pyrimidine + H2O + H+ → 5-Amino-6-(5-phosphoribosylamino)uracil + Ammonium  (cytosol)
   Genes: 469590.5.peg.3456

10. 5-amino-6-(5-phosphoribosylamino)uracil reductase, EC 1.1.1.193
   5-Amino-6-(5-phosphoribosylamino)uracil + H+ + NADPH → 5-Amino-6-(5-phosphoribitylamino)uracil + NADP+  (cytosol)
   Genes: 469590.5.peg.3456

11. pyrimidine phosphatase, EC 3.1.3.-, 3.1.3.104
   5-Amino-6-(5-phosphoribitylamino)uracil + H2O → 4-(1-D-Ribitylamino)-5-aminouracil + phosphate  (cytosol)

12. GTP diphosphokinase, EC 2.7.6.5
   ATP + GTP → AMP + Guanosine 3-diphosphate 5-triphosphate + H+  (cytosol)
   Genes: 469590.5.peg.4136 or 469590.5.peg.5084

13. 5-Nucleotidase (dTMP), EC 3.1.3.35, 3.1.3.5, 3.1.3.89
   H2O + NMN → phosphate + N-Ribosylnicotinamide  (cytosol)
   Genes: 469590.5.peg.2587 or (469590.5.peg.379 and 469590.5.peg.380 and 469590.5.peg.381)